Biosynthesis of nucleotide sugars - Streptomyces sp. W1SF4
KEGG pathway stws01250
Organism: Streptomyces sp. W1SF4
Projected from a reference pathway through KEGG orthologs, so not all of it need apply to this organism.
Only part of this genome's gene assignments is listed here.
Class: Pathway map

UDP-GlcNAc biosynthesis, prokaryotes, Fru-6P => UDP-GlcNAc (module M00909, complete in this genome):
Step 1: D-Fructose 6-phosphate => D-Glucosamine 6-phosphate. Reaction R00768.
Step 2: D-Glucosamine 6-phosphate => alpha-D-Glucosamine 1-phosphate. Reaction R02060.
Step 3: alpha-D-Glucosamine 1-phosphate => N-Acetyl-alpha-D-glucosamine 1-phosphate. Acetyl-CoA + alpha-D-Glucosamine 1-phosphate <=> CoA + N-Acetyl-alpha-D-glucosamine 1-phosphate (R05332, EC 2.3.1.157). Catalysed by bifunctional UDP-N-acetylglucosamine pyrophosphorylase / glucosamine-1-phosphate N-acetyltransferase: glmU (D1J60_14335).
Step 4: N-Acetyl-alpha-D-glucosamine 1-phosphate => UDP-N-acetyl-alpha-D-glucosamine. UTP + N-Acetyl-alpha-D-glucosamine 1-phosphate <=> Diphosphate + UDP-N-acetyl-alpha-D-glucosamine (R00416, EC 2.7.7.23). Catalysed by bifunctional UDP-N-acetylglucosamine pyrophosphorylase / glucosamine-1-phosphate N-acetyltransferase: glmU.

Modules complete in this genome:
* UDP-GlcNAc biosynthesis, prokaryotes, Fru-6P => UDP-GlcNAc (M00909)
* UDP-MurNAc biosynthesis, Fru-6P => UDP-MurNAc (M00995)
